Pathway: Microbial metabolism in diverse environments - Acinetobacter lanii (part 1 of 2)
KEGG pathway alj01120
Organism: Acinetobacter lanii (Prokaryotes > Bacteria > other Gammaproteobacteria > Acinetobacter)
Projected from a reference pathway through KEGG orthologs, so not all of it need apply to this organism.
Class: Pathway map

[Benzoate degradation, benzoate => catechol / methylbenzoate => methylcatechol (module M00551, complete in this genome)]
1) Benzoate <=> (1R,6S)-1,6-Dihydroxycyclohexa-2,4-diene-1-carboxylate. Benzoate + NADH + H+ + Oxygen <=> (1R,6S)-1,6-Dihydroxycyclohexa-2,4-diene-1-carboxylate + NAD+ (R05621, EC 1.14.12.10). Catalysed by benzoate/toluate 1,2-dioxygenase subunit alpha: benA (G8D99_08460); benzoate/toluate 1,2-dioxygenase subunit beta: benB (G8D99_08465); benzoate/toluate 1,2-dioxygenase reductase component: G8D99_08470.
2) (1R,6S)-1,6-Dihydroxycyclohexa-2,4-diene-1-carboxylate <=> Catechol. (1R,6S)-1,6-Dihydroxycyclohexa-2,4-diene-1-carboxylate + NAD+ <=> Catechol + NADH + CO2 + H+ (R00813, EC 1.3.1.25). Catalysed by dihydroxycyclohexadiene carboxylate dehydrogenase: G8D99_08475.
3) New starting compound: Toluate <=> cis-1,2-Dihydroxy-4-methylcyclohexa-3,5-diene-1-carboxylate. Toluate + Oxygen + NADH + H+ <=> cis-1,2-Dihydroxy-4-methylcyclohexa-3,5-diene-1-carboxylate + NAD+ (R05290, EC 1.14.12.-). Catalysed by benzoate/toluate 1,2-dioxygenase subunit alpha: benA; benzoate/toluate 1,2-dioxygenase subunit beta: benB; benzoate/toluate 1,2-dioxygenase reductase component: G8D99_08470.
4) cis-1,2-Dihydroxy-4-methylcyclohexa-3,5-diene-1-carboxylate <=> 4-Methylcatechol. cis-1,2-Dihydroxy-4-methylcyclohexa-3,5-diene-1-carboxylate + NAD+ <=> 4-Methylcatechol + CO2 + NADH + H+ (R05292, EC 1.3.1.67). Catalysed by dihydroxycyclohexadiene carboxylate dehydrogenase: G8D99_08475.
5) New starting compound: o-Toluate <=> 1,2-Dihydroxy-6-methylcyclohexa-3,5-dienecarboxylate. o-Toluate + Oxygen + NADH + H+ <=> 1,2-Dihydroxy-6-methylcyclohexa-3,5-dienecarboxylate + NAD+ (R05428, EC 1.14.12.-). Catalysed by benzoate/toluate 1,2-dioxygenase subunit alpha: benA; benzoate/toluate 1,2-dioxygenase subunit beta: benB; benzoate/toluate 1,2-dioxygenase reductase component: G8D99_08470.
6) 1,2-Dihydroxy-6-methylcyclohexa-3,5-dienecarboxylate <=> 2,3-Dihydroxytoluene. 1,2-Dihydroxy-6-methylcyclohexa-3,5-dienecarboxylate + NAD+ <=> 2,3-Dihydroxytoluene + NADH + CO2 + H+ (R05314, EC 1.3.1.68). Catalysed by dihydroxycyclohexadiene carboxylate dehydrogenase: G8D99_08475.
7) New starting compound: m-Methylbenzoate <=> 1,6-Dihydroxy-5-methylcyclohexa-2,4-dienecarboxylate. m-Methylbenzoate + NADH + Oxygen + H+ <=> 1,6-Dihydroxy-5-methylcyclohexa-2,4-dienecarboxylate + NAD+ (R05665, EC 1.14.12.-). Catalysed by benzoate/toluate 1,2-dioxygenase subunit alpha: benA; benzoate/toluate 1,2-dioxygenase subunit beta: benB; benzoate/toluate 1,2-dioxygenase reductase component: G8D99_08470.
8) 1,6-Dihydroxy-5-methylcyclohexa-2,4-dienecarboxylate <=> 2,3-Dihydroxytoluene. 1,6-Dihydroxy-5-methylcyclohexa-2,4-dienecarboxylate + NAD+ <=> 2,3-Dihydroxytoluene + CO2 + NADH + H+ (R05309, EC 1.3.1.-). Catalysed by dihydroxycyclohexadiene carboxylate dehydrogenase: G8D99_08475.

[Methylcitrate cycle (module M00982, complete in this genome)]
1) Oxaloacetate + Propanoyl-CoA <=> 2-Methylcitrate. 2-Methylcitrate + CoA <=> Propanoyl-CoA + Oxaloacetate + H2O (R00931, EC 2.3.3.5). Catalysed by 2-methylcitrate synthase: prpC (G8D99_07030).
2) 2-Methylcitrate <=> 2-Methyl-trans-aconitate. 2-Methylcitrate <=> 2-Methyl-trans-aconitate + H2O (R11263, EC 4.2.1.117). Catalysed by 2-methylcitrate dehydratase (2-methyl-trans-aconitate forming): acnD (G8D99_02915).
3) 2-Methyl-trans-aconitate <=> (Z)-But-2-ene-1,2,3-tricarboxylate (R11264, EC 5.3.3.-). Catalysed by 2-methylaconitate isomerase: prpF (G8D99_03925).
4) (Z)-But-2-ene-1,2,3-tricarboxylate <=> (2S,3R)-3-Hydroxybutane-1,2,3-tricarboxylate. (2S,3R)-3-Hydroxybutane-1,2,3-tricarboxylate <=> (Z)-But-2-ene-1,2,3-tricarboxylate + H2O (R04425, EC 4.2.1.99). Catalysed by aconitate hydratase 2 / 2-methylisocitrate dehydratase: G8D99_05860.
5) (2S,3R)-3-Hydroxybutane-1,2,3-tricarboxylate <=> Succinate. (2S,3R)-3-Hydroxybutane-1,2,3-tricarboxylate <=> Pyruvate + Succinate (R00409, EC 4.1.3.30). Catalysed by isocitrate/methylisocitrate lyase: G8D99_04015; methylisocitrate lyase: prpB (G8D99_07025).
6) Succinate <=> Fumarate. Quinone + Succinate <=> Hydroquinone + Fumarate (R02164, EC 1.3.5.1). Catalysed by succinate dehydrogenase flavoprotein subunit: G8D99_11045; succinate dehydrogenase iron-sulfur subunit: G8D99_11040; succinate dehydrogenase cytochrome b subunit: sdhC (G8D99_11055); succinate dehydrogenase membrane anchor subunit: sdhD (G8D99_11050).
7) Fumarate <=> (S)-Malate. (S)-Malate <=> Fumarate + H2O (R01082, EC 4.2.1.2). Catalysed by fumarate hydratase, class I: G8D99_12915; fumarate hydratase, class II: fumC (G8D99_07595).
8) (S)-Malate <=> Oxaloacetate. (S)-Malate + NAD+ <=> Oxaloacetate + NADH + H+ (R00342, EC 1.1.1.37). Catalysed by malate dehydrogenase: G8D99_02165.

[Pentose phosphate pathway, non-oxidative phase, fructose-6P => ribose-5P (module M00007, complete in this genome)]
1) D-Fructose 6-phosphate + D-Glyceraldehyde 3-phosphate <=> D-Erythrose 4-phosphate + D-Xylulose 5-phosphate (R01067, EC 2.2.1.1). Catalysed by transketolase: tkt (G8D99_06640).
2) D-Erythrose 4-phosphate + D-Fructose 6-phosphate <=> Sedoheptulose 7-phosphate + D-Glyceraldehyde 3-phosphate. Sedoheptulose 7-phosphate + D-Glyceraldehyde 3-phosphate <=> D-Erythrose 4-phosphate + D-Fructose 6-phosphate (R08575, EC 2.2.1.2). Catalysed by transaldolase: tal (G8D99_09315).
3) Sedoheptulose 7-phosphate + D-Glyceraldehyde 3-phosphate <=> D-Ribose 5-phosphate + D-Xylulose 5-phosphate (R01641, EC 2.2.1.1). Catalysed by transketolase: tkt.
4) D-Xylulose 5-phosphate <=> D-Ribulose 5-phosphate. D-Ribulose 5-phosphate <=> D-Xylulose 5-phosphate (R01529, EC 5.1.3.1). Catalysed by ribulose-phosphate 3-epimerase: rpe (G8D99_12015).
5) D-Ribulose 5-phosphate <=> D-Ribose 5-phosphate. D-Ribose 5-phosphate <=> D-Ribulose 5-phosphate (R01056, EC 5.3.1.6). Catalysed by ribose 5-phosphate isomerase A: rpiA (G8D99_06960).

[Catechol ortho-cleavage, catechol => 3-oxoadipate (module M00568, complete in this genome)]
1) Catechol <=> cis,cis-Muconate. Catechol + Oxygen <=> cis,cis-Muconate (R00817, EC 1.13.11.1). Catalysed by catechol 1,2-dioxygenase: catA (G8D99_08455).
2) cis,cis-Muconate <=> (S)-5-Oxo-2,5-dihydrofuran-2-acetate (R06989, EC 5.5.1.1). Catalysed by muconate cycloisomerase: G8D99_08445.
3) (S)-5-Oxo-2,5-dihydrofuran-2-acetate <=> 2-Oxo-2,3-dihydrofuran-5-acetate (R06990, EC 5.3.3.4). Catalysed by muconolactone D-isomerase: catC (G8D99_08450).
4) 2-Oxo-2,3-dihydrofuran-5-acetate <=> 3-Oxoadipate. 2-Oxo-2,3-dihydrofuran-5-acetate + H2O <=> 3-Oxoadipate (R02991, EC 3.1.1.24). Catalysed by 3-oxoadipate enol-lactonase: pcaD (G8D99_08495).

[Phosphate acetyltransferase-acetate kinase pathway, acetyl-CoA => acetate (module M00579, complete in this genome)]
1) Acetyl-CoA <=> Acetyl phosphate. Acetyl-CoA + Orthophosphate <=> CoA + Acetyl phosphate (R00230, EC 2.3.1.8). Catalysed by phosphate acetyltransferase: pta (G8D99_12910).
2) Acetyl phosphate <=> Acetate. ATP + Acetate <=> ADP + Acetyl phosphate (R00315, EC 2.7.2.1). Catalysed by acetate kinase: G8D99_12905.

[Reductive pentose phosphate cycle (Calvin cycle) (module M00165, partly present)]
1) CO2 + D-Ribulose 1,5-bisphosphate <=> 3-Phospho-D-glycerate. Reaction R00024. No gene is listed for this step.
2) 3-Phospho-D-glycerate <=> 3-Phospho-D-glyceroyl phosphate. ATP + 3-Phospho-D-glycerate <=> ADP + 3-Phospho-D-glyceroyl phosphate (R01512, EC 2.7.2.3). Catalysed by phosphoglycerate kinase: G8D99_09155.
3) 3-Phospho-D-glyceroyl phosphate <=> D-Glyceraldehyde 3-phosphate. D-Glyceraldehyde 3-phosphate + Orthophosphate + NAD+ <=> 3-Phospho-D-glyceroyl phosphate + NADH + H+ (R01061, EC 1.2.1.12). Catalysed by glyceraldehyde 3-phosphate dehydrogenase (phosphorylating): G8D99_05210, G8D99_09920.
4) D-Glyceraldehyde 3-phosphate <=> Glycerone phosphate (R01015, EC 5.3.1.1). Catalysed by triosephosphate isomerase (TIM): G8D99_13925.
5) D-Glyceraldehyde 3-phosphate + Glycerone phosphate <=> D-Fructose 1,6-bisphosphate. D-Fructose 1,6-bisphosphate <=> Glycerone phosphate + D-Glyceraldehyde 3-phosphate (R01068, EC 4.1.2.13). Catalysed by fructose-bisphosphate aldolase, class II: G8D99_09145.
6) D-Fructose 1,6-bisphosphate <=> D-Fructose 6-phosphate. D-Fructose 1,6-bisphosphate + H2O <=> D-Fructose 6-phosphate + Orthophosphate (R00762, EC 3.1.3.11). Catalysed by fructose-1,6-bisphosphatase I: G8D99_04910.
7) D-Fructose 6-phosphate + D-Glyceraldehyde 3-phosphate <=> D-Erythrose 4-phosphate + D-Xylulose 5-phosphate. Reaction R01067 (tkt), as in step 1 of module M00007.
8) D-Erythrose 4-phosphate + Glycerone phosphate <=> Sedoheptulose 1,7-bisphosphate. Sedoheptulose 1,7-bisphosphate <=> Glycerone phosphate + D-Erythrose 4-phosphate (R01829, EC 4.1.2.13). Catalysed by fructose-bisphosphate aldolase, class II: G8D99_09145.
9) From the product of step 7: D-Erythrose 4-phosphate + D-Fructose 6-phosphate <=> Sedoheptulose 7-phosphate + D-Glyceraldehyde 3-phosphate. Reaction R08575 (tal), as in step 2 of module M00007.
10) From the product of step 8: Sedoheptulose 1,7-bisphosphate <=> Sedoheptulose 7-phosphate. Reaction R01845. No gene is listed for this step.
11) Sedoheptulose 7-phosphate + D-Glyceraldehyde 3-phosphate <=> D-Ribose 5-phosphate + D-Xylulose 5-phosphate. Reaction R01641 (tkt), as in step 3 of module M00007.
12) D-Ribose 5-phosphate <=> D-Ribulose 5-phosphate. Reaction R01056 (rpiA), as in step 5 of module M00007.
13) From the product of step 11: D-Xylulose 5-phosphate <=> D-Ribulose 5-phosphate. Reaction R01529 (rpe), as in step 4 of module M00007.
14) D-Ribulose 5-phosphate <=> D-Ribulose 1,5-bisphosphate. Reaction R01523. No gene is listed for this step.

[Reductive citrate cycle (Arnon-Buchanan cycle) (module M00173, partly present)]
1) Acetyl-CoA <=> Pyruvate. Reaction R01196 or R10866. No gene is listed for this step.
2) Pyruvate <=> Phosphoenolpyruvate. ATP + Pyruvate + H2O <=> AMP + Phosphoenolpyruvate + Orthophosphate (R00199, EC 2.7.9.2). Catalysed by pyruvate, water dikinase: ppsA (G8D99_05720).
3) Phosphoenolpyruvate <=> Oxaloacetate. Orthophosphate + Oxaloacetate <=> H2O + Phosphoenolpyruvate + CO2 (R00345, EC 4.1.1.31). Catalysed by phosphoenolpyruvate carboxylase: ppc (G8D99_15245).
4) Oxaloacetate <=> (S)-Malate. Reaction R00342 (G8D99_02165), as in step 8 of module M00982.
5) (S)-Malate <=> Fumarate. Reaction R01082 (G8D99_12915, fumC), as in step 7 of module M00982.
6) Fumarate <=> Succinate. Reaction R02164 (G8D99_11045, G8D99_11040, sdhC, sdhD), as in step 6 of module M00982.
7) Succinate <=> Succinyl-CoA. ATP + Succinate + CoA <=> ADP + Orthophosphate + Succinyl-CoA (R00405, EC 6.2.1.5). Catalysed by succinyl-CoA synthetase alpha subunit: sucD (G8D99_11015); succinyl-CoA synthetase beta subunit: sucC (G8D99_11020).
8) Succinyl-CoA <=> 2-Oxoglutarate. Reaction R01197. No gene is listed for this step.
9) 2-Oxoglutarate <=> Isocitrate. Isocitrate + NADP+ <=> 2-Oxoglutarate + CO2 + NADPH + H+ (R00267, EC 1.1.1.42). Catalysed by isocitrate dehydrogenase: G8D99_05140, icd (G8D99_10365).
10) Isocitrate <=> cis-Aconitate. Isocitrate <=> cis-Aconitate + H2O (R01900, EC 4.2.1.3). Catalysed by aconitate hydratase 2 / 2-methylisocitrate dehydratase: G8D99_05860.
11) cis-Aconitate <=> Citrate. Citrate <=> cis-Aconitate + H2O (R01325, EC 4.2.1.3). Catalysed by aconitate hydratase 2 / 2-methylisocitrate dehydratase: G8D99_05860.
12) Citrate <=> (3S)-Citryl-CoA. Reaction R01322. No gene is listed for this step.
13) (3S)-Citryl-CoA <=> Oxaloacetate + Acetyl-CoA. Reaction R00354. No gene is listed for this step.

[Pentose phosphate pathway (Pentose phosphate cycle) (module M00004, partly present)]
1) beta-D-Glucose 6-phosphate <=> D-Glucono-1,5-lactone 6-phosphate. Reaction R02736 or R10907. No gene is listed for this step.
2) D-Glucono-1,5-lactone 6-phosphate <=> 6-Phospho-D-gluconate. D-Glucono-1,5-lactone 6-phosphate + H2O <=> 6-Phospho-D-gluconate (R02035, EC 3.1.1.31). Catalysed by 6-phosphogluconolactonase: G8D99_08345.
3) 6-Phospho-D-gluconate <=> D-Ribulose 5-phosphate. Reaction R01528 or R10221. No gene is listed for this step.
4) D-Ribulose 5-phosphate <=> D-Xylulose 5-phosphate. Reaction R01529 (rpe), as in step 4 of module M00007.
5) From the product of step 3: D-Ribulose 5-phosphate <=> D-Ribose 5-phosphate. Reaction R01056 (rpiA), as in step 5 of module M00007.
6) D-Ribose 5-phosphate + D-Xylulose 5-phosphate <=> Sedoheptulose 7-phosphate + D-Glyceraldehyde 3-phosphate. Reaction R01641 (tkt), as in step 3 of module M00007.
7) Sedoheptulose 7-phosphate + D-Glyceraldehyde 3-phosphate <=> D-Erythrose 4-phosphate + D-Fructose 6-phosphate. Reaction R08575 (tal), as in step 2 of module M00007.
8) D-Erythrose 4-phosphate + D-Xylulose 5-phosphate <=> D-Fructose 6-phosphate + D-Glyceraldehyde 3-phosphate. Reaction R01067 (tkt), as in step 1 of module M00007.
9) D-Fructose 6-phosphate <=> alpha-D-Glucose 6-phosphate. alpha-D-Glucose 6-phosphate <=> D-Fructose 6-phosphate (R13199, EC 5.3.1.9). Catalysed by glucose-6-phosphate isomerase: pgi (G8D99_14985).
10) alpha-D-Glucose 6-phosphate <=> beta-D-Glucose 6-phosphate (R02739, EC 5.3.1.9). Catalysed by glucose-6-phosphate isomerase: pgi.

[Formaldehyde assimilation, serine pathway (module M00346, partly present)]
1) Glycine <=> L-Serine. 5,10-Methylenetetrahydrofolate + Glycine + H2O <=> Tetrahydrofolate + L-Serine (R00945, EC 2.1.2.1). Catalysed by glycine hydroxymethyltransferase: G8D99_04880.
2) L-Serine <=> Hydroxypyruvate. Reaction R00588. No gene is listed for this step.
3) Hydroxypyruvate <=> D-Glycerate. D-Glycerate + NAD+ <=> Hydroxypyruvate + NADH + H+ (R01388, EC 1.1.1.29, 1.1.1.81). Catalysed by glycerate dehydrogenase: G8D99_08150, G8D99_13515; glyoxylate/hydroxypyruvate/2-ketogluconate reductase: G8D99_05440.
4) D-Glycerate <=> 2-Phospho-D-glycerate. D-Glycerate + ATP <=> 2-Phospho-D-glycerate + ADP (R08572, EC 2.7.1.165). Catalysed by glycerate 2-kinase: G8D99_13130.
5) 2-Phospho-D-glycerate <=> Phosphoenolpyruvate. 2-Phospho-D-glycerate <=> Phosphoenolpyruvate + H2O (R00658, EC 4.2.1.11). Catalysed by enolase 1/2/3: eno (G8D99_06835).
6) Phosphoenolpyruvate <=> Oxaloacetate. Reaction R00345 (ppc), as in step 3 of module M00173.
7) Oxaloacetate <=> (S)-Malate. Reaction R00342 (G8D99_02165), as in step 8 of module M00982.
8) (S)-Malate <=> L-Malyl-CoA. Reaction R01256. No gene is listed for this step.
9) L-Malyl-CoA <=> Glyoxylate. Reaction R00473. No gene is listed for this step.
10) Glyoxylate <=> Glycine. Reaction R00588. No gene is listed for this step.

[Trans-cinnamate degradation, trans-cinnamate => acetyl-CoA (module M00545, partly present)]
1) trans-Cinnamate <=> cis-3-(3-Carboxyethenyl)-3,5-cyclohexadiene-1,2-diol. trans-Cinnamate + Oxygen + NADH + H+ <=> cis-3-(3-Carboxyethenyl)-3,5-cyclohexadiene-1,2-diol + NAD+ (R06783, EC 1.14.12.19). Catalysed by 3-phenylpropionate/trans-cinnamate dioxygenase ferredoxin reductase component: G8D99_13355; 3-phenylpropionate/trans-cinnamate dioxygenase subunit alpha: G8D99_13380; 3-phenylpropionate/trans-cinnamate dioxygenase subunit beta: G8D99_13375; 3-phenylpropionate/trans-cinnamate dioxygenase ferredoxin component: G8D99_13370.
2) cis-3-(3-Carboxyethenyl)-3,5-cyclohexadiene-1,2-diol <=> trans-2,3-Dihydroxycinnamate. cis-3-(3-Carboxyethenyl)-3,5-cyclohexadiene-1,2-diol + NAD+ <=> trans-2,3-Dihydroxycinnamate + NADH + H+ (R06785, EC 1.3.1.87). Catalysed by 2,3-dihydroxy-2,3-dihydrophenylpropionate dehydrogenase: hcaB (G8D99_13365).
3) From the substrate of step 1: trans-Cinnamate => trans-3-Hydroxycinnamate. Reaction R06781. No gene is listed for this step.
4) trans-3-Hydroxycinnamate <=> trans-2,3-Dihydroxycinnamate. Reaction R06787. No gene is listed for this step.
5) trans-2,3-Dihydroxycinnamate <=> 2-Hydroxy-6-ketononatrienedioate. trans-2,3-Dihydroxycinnamate + Oxygen <=> 2-Hydroxy-6-ketononatrienedioate (R06788, EC 1.13.11.16). Catalysed by 2,3-dihydroxyphenylpropionate 1,2-dioxygenase: G8D99_13360.
6) 2-Hydroxy-6-ketononatrienedioate <=> 2-Hydroxy-2,4-pentadienoate. Reaction R06789. No gene is listed for this step.
7) 2-Hydroxy-2,4-pentadienoate <=> 4-Hydroxy-2-oxopentanoate. 2-Hydroxy-2,4-pentadienoate + H2O <=> 4-Hydroxy-2-oxopentanoate (R02601, EC 4.2.1.80). Catalysed by 2-keto-4-pentenoate hydratase: G8D99_13410.
8) 4-Hydroxy-2-oxopentanoate <=> Acetaldehyde. Acetaldehyde + Pyruvate <=> 4-Hydroxy-2-oxopentanoate (R00750, EC 4.1.3.39). Catalysed by 4-hydroxy-2-oxovalerate/4-hydroxy-2-oxohexanoate aldolase: dmpG (G8D99_13400).
9) Acetaldehyde <=> Acetyl-CoA. Acetaldehyde + CoA + NAD+ <=> Acetyl-CoA + NADH + H+ (R00228, EC 1.2.1.10). Catalysed by acetaldehyde/propanal dehydrogenase: G8D99_13405.

[Benzoate degradation, cyclohexanecarboxylic acid =>pimeloyl-CoA (module M00540, partly present)]
1) Cyclohexane-1-carboxylate <=> Cyclohexane-1-carbonyl-CoA. Cyclohexane-1-carboxylate + CoA + ATP <=> Cyclohexane-1-carbonyl-CoA + AMP + Diphosphate (R05620, EC 6.2.1.-). Catalysed by cyclohexanecarboxylate-CoA ligase: aliA (G8D99_08355).
2) Cyclohexane-1-carbonyl-CoA <=> Cyclohex-1-ene-1-carbonyl-CoA. Cyclohexane-1-carbonyl-CoA + Acceptor <=> Cyclohex-1-ene-1-carbonyl-CoA + Reduced acceptor (R05619, EC 1.3.-.-). Catalysed by cyclohexanecarboxyl-CoA dehydrogenase: aliB (G8D99_08360).
3) Cyclohex-1-ene-1-carbonyl-CoA <=> 2-Hydroxycyclohexane-1-carbonyl-CoA. Reaction R05600. No gene is listed for this step.
4) 2-Hydroxycyclohexane-1-carbonyl-CoA <=> 2-Oxocyclohexane-1-carbonyl-CoA. 2-Hydroxycyclohexane-1-carbonyl-CoA + NAD+ <=> 2-Oxocyclohexane-1-carbonyl-CoA + NADH + H+ (R05582, EC 1.1.1.-). Catalysed by 2-hydroxycyclohexanecarboxyl-CoA dehydrogenase: badH (G8D99_08370).
5) 2-Oxocyclohexane-1-carbonyl-CoA <=> Pimeloyl-CoA. 2-Oxocyclohexane-1-carbonyl-CoA + H2O <=> Pimeloyl-CoA (R05592, EC 3.1.2.-). Catalysed by 2-ketocyclohexanecarboxyl-CoA hydrolase: badI (G8D99_08365).

[Ectoine biosynthesis, aspartate => ectoine (module M00033, partly present)]
1) L-Aspartate <=> 4-Phospho-L-aspartate. ATP + L-Aspartate <=> ADP + 4-Phospho-L-aspartate (R00480, EC 2.7.2.4). Catalysed by aspartate kinase: G8D99_05200.
2) 4-Phospho-L-aspartate <=> L-Aspartate 4-semialdehyde. L-Aspartate 4-semialdehyde + Orthophosphate + NADP+ <=> 4-Phospho-L-aspartate + NADPH + H+ (R02291, EC 1.2.1.11). Catalysed by aspartate-semialdehyde dehydrogenase: asd (G8D99_13230).
3) L-Aspartate 4-semialdehyde <=> L-2,4-Diaminobutanoate. L-Glutamate + L-Aspartate 4-semialdehyde <=> 2-Oxoglutarate + L-2,4-Diaminobutanoate (R06977, EC 2.6.1.76). Catalysed by diaminobutyrate-2-oxoglutarate transaminase: G8D99_10215.
4) L-2,4-Diaminobutanoate <=> N(gamma)-Acetyldiaminobutyrate. Reaction R06978. No gene is listed for this step.
5) N(gamma)-Acetyldiaminobutyrate <=> Ectoine. Reaction R06979. No gene is listed for this step.

[Assimilatory sulfate reduction, sulfate => H2S (module M00176, partly present)]
1) Sulfate <=> Adenylyl sulfate. ATP + Sulfate <=> Diphosphate + Adenylyl sulfate (R00529, EC 2.7.7.4). Catalysed by sulfate adenylyltransferase subunit 1: cysN (G8D99_11470); sulfate adenylyltransferase subunit 2: cysD (G8D99_11475).
2) Adenylyl sulfate <=> 3'-Phosphoadenylyl sulfate. Reaction R00509. No gene is listed for this step.
3) 3'-Phosphoadenylyl sulfate <=> Sulfite. Thioredoxin + 3'-Phosphoadenylyl sulfate <=> Thioredoxin disulfide + Sulfite + Adenosine 3',5'-bisphosphate (R02021, EC 1.8.4.8). Catalysed by phosphoadenosine phosphosulfate reductase: G8D99_03890.
4) Sulfite <=> Hydrogen sulfide. Hydrogen sulfide + 3 NADP+ + 3 H2O <=> Sulfite + 3 NADPH + 3 H+ (R00858, EC 1.8.1.2). Catalysed by sulfite reductase (NADPH) flavoprotein alpha-component: G8D99_03695, G8D99_07750; sulfite reductase (NADPH) hemoprotein beta-component: G8D99_02780.

[Assimilatory nitrate reduction, nitrate => ammonia (module M00531, partly present)]
1) Nitrate <=> Nitrite. Nitrite + Acceptor + H2O <=> Nitrate + Reduced acceptor (R00798, EC 1.7.99.-). Catalysed by assimilatory nitrate reductase catalytic subunit: G8D99_08315.
2) Nitrite <=> Ammonia. Ammonia + 3 NAD+ + 2 H2O <=> Nitrite + 3 NADH + 3 H+ (R00787, EC 1.7.1.15, 1.7.1.4). Catalysed by nitrite reductase (NADH) large subunit: nirB (G8D99_08325); nitrite reductase [NAD(P)H] large subunit: nirD (G8D99_08320). Alternatively: Ammonia + 3 NADP+ + 2 H2O <=> Nitrite + 3 NADPH + 3 H+ (R00789, EC 1.7.1.4). Catalysed by nitrite reductase [NAD(P)H] large subunit: nirD.

[Dimethylsulfoniopropionate (DMSP) degradation, demethylation pathway, DMSP => methanethiol (module M00990, partly present)]
1) S,S-Dimethyl-beta-propiothetin <=> 3-(Methylthio)propanoate. Reaction R10333. No gene is listed for this step.
2) 3-(Methylthio)propanoate <=> 3-(Methylthio)propanoyl-CoA. ATP + 3-(Methylthio)propanoate + CoA <=> AMP + Diphosphate + 3-(Methylthio)propanoyl-CoA (R10820, EC 6.2.1.44). Catalysed by 3-(methylthio)propionyl---CoA ligase: G8D99_08650, G8D99_12695.
3) 3-(Methylthio)propanoyl-CoA <=> 3-(Methylthio)acryloyl-CoA. 3-(Methylthio)propanoyl-CoA + Acceptor <=> 3-(Methylthio)acryloyl-CoA + Reduced acceptor (R11130, EC 1.3.99.41). Catalysed by 3-(methylsulfanyl)propanoyl-CoA dehydrogenase: G8D99_01715, G8D99_02685, G8D99_02690, G8D99_08665.
4) 3-(Methylthio)acryloyl-CoA <=> Methanethiol + Acetaldehyde. Reaction R10936. No gene is listed for this step.

[Further reactions]
  Acetyl-CoA <=> Malonyl-CoA. ATP + Acetyl-CoA + HCO3- <=> ADP + Orthophosphate + Malonyl-CoA (R00742, EC 6.4.1.2). Catalysed by acetyl-CoA carboxylase, biotin carboxylase subunit: accC (G8D99_07365); acetyl-CoA carboxylase carboxyl transferase subunit alpha: G8D99_12595; acetyl-CoA carboxylase carboxyl transferase subunit beta: G8D99_12275; acetyl-CoA carboxylase biotin carboxyl carrier protein: G8D99_07370.
  3-Hydroxypropionyl-CoA <=> Propenoyl-CoA. 3-Hydroxypropionyl-CoA <=> Propenoyl-CoA + H2O (R03045, EC 4.2.1.17). Catalysed by enoyl-CoA hydratase: G8D99_06565, G8D99_08195, G8D99_08520; 3-hydroxyacyl-CoA dehydrogenase / enoyl-CoA hydratase / 3-hydroxybutyryl-CoA epimerase: G8D99_12335; 3-hydroxyacyl-CoA dehydrogenase / enoyl-CoA hydratase / 3-hydroxybutyryl-CoA epimerase / enoyl-CoA isomerase: fadB (G8D99_14055).
  Crotonoyl-CoA <=> (S)-3-Hydroxybutanoyl-CoA. (S)-3-Hydroxybutanoyl-CoA <=> Crotonoyl-CoA + H2O (R03026, EC 4.2.1.17). Catalysed by enoyl-CoA hydratase: G8D99_06565, G8D99_08195, G8D99_08520; 3-hydroxyacyl-CoA dehydrogenase / enoyl-CoA hydratase / 3-hydroxybutyryl-CoA epimerase: G8D99_12335; 3-hydroxyacyl-CoA dehydrogenase / enoyl-CoA hydratase / 3-hydroxybutyryl-CoA epimerase / enoyl-CoA isomerase: fadB.
  (S)-3-Hydroxybutanoyl-CoA <=> Acetoacetyl-CoA. (S)-3-Hydroxybutanoyl-CoA + NAD+ <=> Acetoacetyl-CoA + NADH + H+ (R01975, EC 1.1.1.35). Catalysed by 3-hydroxyacyl-CoA dehydrogenase / enoyl-CoA hydratase / 3-hydroxybutyryl-CoA epimerase: G8D99_12335; 3-hydroxyacyl-CoA dehydrogenase / enoyl-CoA hydratase / 3-hydroxybutyryl-CoA epimerase / enoyl-CoA isomerase: fadB.
  Acetoacetyl-CoA <=> Acetyl-CoA. 2 Acetyl-CoA <=> CoA + Acetoacetyl-CoA (R00238, EC 2.3.1.16, 2.3.1.9). Catalysed by acetyl-CoA C-acetyltransferase: G8D99_02790, G8D99_08660, G8D99_09295, G8D99_12330; acetyl-CoA acyltransferase: fadA (G8D99_14060).
  2-Hydroxymuconate semialdehyde <=> 2-Hydroxy-2,4-pentadienoate. 2-Hydroxy-2,4-pentadienoate + Formate <=> 2-Hydroxymuconate semialdehyde + H2O (R02604, EC 3.7.1.9). Catalysed by 2-hydroxymuconate-semialdehyde hydrolase: G8D99_13390.
  2-Hydroxy-5-methyl-cis,cis-muconic semialdehyde <=> 2-Hydroxy-cis-hex-2,4-dienoate. 2-Hydroxy-5-methyl-cis,cis-muconic semialdehyde + H2O <=> Formate + 2-Hydroxy-cis-hex-2,4-dienoate (R05865, EC 3.7.1.9). Catalysed by 2-hydroxymuconate-semialdehyde hydrolase: G8D99_13390.
  4-Hydroxy-2-oxohexanoic acid <=> Pyruvate + Propanal. Propanal + Pyruvate <=> 4-Hydroxy-2-oxohexanoic acid (R05298, EC 4.1.3.43). Catalysed by 4-hydroxy-2-oxovalerate/4-hydroxy-2-oxohexanoate aldolase: dmpG.
  Propanal <=> Propanoyl-CoA. Propanal + NAD+ + CoA <=> Propanoyl-CoA + NADH + H+ (R09097, EC 1.2.1.87). Catalysed by acetaldehyde/propanal dehydrogenase: G8D99_13405.
  (R)-3-Hydroxybutanoyl-CoA <=> Crotonoyl-CoA. (R)-3-Hydroxybutanoyl-CoA <=> Crotonoyl-CoA + H2O (R03027, EC 4.2.1.55). Catalysed by 3-hydroxybutyryl-CoA dehydratase: G8D99_13300.
  Oxaloacetate + Acetyl-CoA <=> Citrate. Citrate + CoA <=> Acetyl-CoA + H2O + Oxaloacetate (R00351, EC 2.3.3.1, 2.3.3.5). Catalysed by citrate synthase: gltA (G8D99_11060); 2-methylcitrate synthase: prpC.
  Isocitrate <=> Oxalosuccinate. Isocitrate + NADP+ <=> Oxalosuccinate + NADPH + H+ (R01899, EC 1.1.1.42). Catalysed by isocitrate dehydrogenase: G8D99_05140, icd.
  Oxalosuccinate <=> 2-Oxoglutarate. Oxalosuccinate <=> 2-Oxoglutarate + CO2 (R00268, EC 1.1.1.42). Catalysed by isocitrate dehydrogenase: G8D99_05140, icd.
  2-Oxoglutarate <=> L-Glutamate. L-Glutamate + NADP+ + H2O <=> 2-Oxoglutarate + Ammonia + NADPH + H+ (R00248, EC 1.4.1.13, 1.4.1.4). Catalysed by glutamate dehydrogenase (NADP+): gdhA (G8D99_10945); glutamate synthase (NADPH) large chain: gltB (G8D99_01360); glutamate synthase (NADPH) small chain: G8D99_01365.
  Glutarate <=> Glutaryl-CoA. Glutarate + Succinyl-CoA <=> Glutaryl-CoA + Succinate (R13035, EC 2.8.3.-). Catalysed by glutaryl-CoA transferase: G8D99_08505.
  Glutaryl-CoA <=> Crotonoyl-CoA. Glutaryl-CoA + Electron-transferring flavoprotein <=> Crotonoyl-CoA + Reduced electron-transferring flavoprotein + CO2 (R02488, EC 1.3.8.6). Catalysed by glutaryl-CoA dehydrogenase: G8D99_08410.
  5-Carboxy-2-pentenoyl-CoA <=> (3S)-3-Hydroxyadipyl-CoA. 5-Carboxy-2-pentenoyl-CoA + H2O <=> (3S)-3-Hydroxyadipyl-CoA (R06942, EC 4.2.1.17). Catalysed by enoyl-CoA hydratase: G8D99_06565, G8D99_08195, G8D99_08520; 3-hydroxyacyl-CoA dehydrogenase / enoyl-CoA hydratase / 3-hydroxybutyryl-CoA epimerase: G8D99_12335; 3-hydroxyacyl-CoA dehydrogenase / enoyl-CoA hydratase / 3-hydroxybutyryl-CoA epimerase / enoyl-CoA isomerase: fadB.
  (3S)-3-Hydroxyadipyl-CoA <=> 3-Oxoadipyl-CoA. (3S)-3-Hydroxyadipyl-CoA + NAD+ <=> 3-Oxoadipyl-CoA + NADH + H+ (R06941, EC 1.1.1.157, 1.1.1.35). Catalysed by 3-hydroxybutyryl-CoA dehydrogenase: G8D99_08190, G8D99_08515; 3-hydroxyacyl-CoA dehydrogenase / enoyl-CoA hydratase / 3-hydroxybutyryl-CoA epimerase: G8D99_12335; 3-hydroxyacyl-CoA dehydrogenase / enoyl-CoA hydratase / 3-hydroxybutyryl-CoA epimerase / enoyl-CoA isomerase: fadB.
  3-Oxoadipyl-CoA <=> Succinyl-CoA. Succinyl-CoA + Acetyl-CoA <=> CoA + 3-Oxoadipyl-CoA (R00829, EC 2.3.1.16). Catalysed by acetyl-CoA acyltransferase: fadA.
  Acetate <=> Acetyl-CoA. ATP + Acetate + CoA <=> AMP + Diphosphate + Acetyl-CoA (R00235, EC 6.2.1.1). Catalysed by acetyl-CoA synthetase: acs (G8D99_00890), G8D99_06555.
  10-Formyltetrahydrofolate <=> 5,10-Methenyltetrahydrofolate. 5,10-Methenyltetrahydrofolate + H2O <=> 10-Formyltetrahydrofolate + H+ (R01655, EC 3.5.4.9). Catalysed by methylenetetrahydrofolate dehydrogenase (NADP+) / methenyltetrahydrofolate cyclohydrolase: folD (G8D99_04195).
  5,10-Methenyltetrahydrofolate <=> 5,10-Methylenetetrahydrofolate. 5,10-Methylenetetrahydrofolate + NADP+ <=> 5,10-Methenyltetrahydrofolate + NADPH (R01220, EC 1.5.1.5). Catalysed by methylenetetrahydrofolate dehydrogenase (NADP+) / methenyltetrahydrofolate cyclohydrolase: folD.
  5,10-Methylenetetrahydrofolate <=> 5-Methyltetrahydrofolate. 5-Methyltetrahydrofolate + NAD+ <=> 5,10-Methylenetetrahydrofolate + NADH + H+ (R07168, EC 1.5.1.54). Catalysed by methylenetetrahydrofolate reductase (NADH): metF (G8D99_04710), G8D99_10895.
  (2R)-3-Sulfolactate <=> 3-Sulfopyruvate. (2R)-3-Sulfolactate + NAD+ <=> 3-Sulfopyruvate + NADH + H+ (R07136, EC 1.1.1.37). Catalysed by malate dehydrogenase: G8D99_02165.
  5-Carboxymethyl-2-hydroxymuconate <=> 5-Carboxy-2-oxohept-3-enedioate (R04379, EC 5.3.3.10). Catalysed by 5-carboxymethyl-2-hydroxymuconate isomerase: G8D99_06730.
  3-Oxopropanoate <=> Acetyl-CoA. 3-Oxopropanoate + CoA + NAD+ <=> Acetyl-CoA + CO2 + NADH + H+ (R00705, EC 1.2.1.18, 1.2.1.27). Catalysed by malonate-semialdehyde dehydrogenase (acetylating) / methylmalonate-semialdehyde dehydrogenase: G8D99_06545.
  3-Oxopropanoate <=> Acetyl-CoA. 3-Oxopropanoate + CoA + NADP+ <=> Acetyl-CoA + CO2 + NADPH + H+ (R00706, EC 1.2.1.18). Catalysed by malonate-semialdehyde dehydrogenase (acetylating) / methylmalonate-semialdehyde dehydrogenase: G8D99_06545.
  (S)-Malate <=> Pyruvate + CO2. (S)-Malate + NADP+ <=> Pyruvate + CO2 + NADPH + H+ (R00216, EC 1.1.1.40). Catalysed by malate dehydrogenase (oxaloacetate-decarboxylating)(NADP+): G8D99_04695.
  Acetaldehyde <=> Acetate. Acetaldehyde + NAD+ + H2O <=> Acetate + NADH + H+ (R00710, EC 1.2.1.3). Catalysed by aldehyde dehydrogenase (NAD+): G8D99_09370.
  Acetaldehyde <=> Acetate. Acetaldehyde + NADP+ + H2O <=> Acetate + NADPH + H+ (R00711, EC 1.2.1.-). Catalysed by aldehyde dehydrogenase: G8D99_06700.
  Glycolate <=> Glyoxylate. Glycolate + NADP+ <=> Glyoxylate + NADPH + H+ (R00465, EC 1.1.1.79). Catalysed by glyoxylate/hydroxypyruvate/2-ketogluconate reductase: G8D99_05440.
  Glycolate <=> Glyoxylate. Glycolate + NAD+ <=> Glyoxylate + NADH + H+ (R00717, EC 1.1.1.29). Catalysed by glycerate dehydrogenase: G8D99_08150, G8D99_13515.
  Succinate <=> Succinyl-CoA. Succinyl-CoA + Acetate <=> Acetyl-CoA + Succinate (R10343, EC 2.8.3.18). Catalysed by succinyl-CoA:acetate CoA-transferase: G8D99_01185, G8D99_08655.
  (S)-Malate <=> Glyoxylate. (S)-Malate + CoA <=> Acetyl-CoA + H2O + Glyoxylate (R00472, EC 2.3.3.9). Catalysed by malate synthase: G8D99_09380.
  Pyruvate <=> Acetyl-CoA. Pyruvate + CoA + NAD+ <=> Acetyl-CoA + CO2 + NADH + H+ (R00209, EC 1.2.1.104). Catalysed by pyruvate dehydrogenase E1 component: aceE (G8D99_00805); dihydrolipoyl dehydrogenase: G8D99_02230, lpdA (G8D99_11025); pyruvate dehydrogenase E2 component (dihydrolipoyllysine-residue acetyltransferase): G8D99_00810.
  (S)-3-Hydroxybutanoyl-CoA <=> Acetoacetyl-CoA. (S)-3-Hydroxybutanoyl-CoA + NADP+ <=> Acetoacetyl-CoA + NADPH + H+ (R01976, EC 1.1.1.157). Catalysed by 3-hydroxybutyryl-CoA dehydrogenase: G8D99_08190, G8D99_08515.
  4-Methylcatechol <=> 3-Methyl-cis,cis-hexadienedioate. 4-Methylcatechol + Oxygen <=> 3-Methyl-cis,cis-hexadienedioate (R05299, EC 1.13.11.1). Catalysed by catechol 1,2-dioxygenase: catA.
  3-Methyl-cis,cis-hexadienedioate <=> 3-Methylmuconolactone (R09229, EC 5.5.1.1). Catalysed by muconate cycloisomerase: G8D99_08445.
  Oxaloacetate <=> Phosphoenolpyruvate. GTP + Oxaloacetate <=> GDP + Phosphoenolpyruvate + CO2 (R00431, EC 4.1.1.32). Catalysed by phosphoenolpyruvate carboxykinase (GTP): G8D99_04210.
  Oxaloacetate <=> Phosphoenolpyruvate. ITP + Oxaloacetate <=> IDP + Phosphoenolpyruvate + CO2 (R00726, EC 4.1.1.32). Catalysed by phosphoenolpyruvate carboxykinase (GTP): G8D99_04210.
